SRR9220700.asm1 (Gibbons-Lab/2021_microbiome_course_data): Fatty acid synthesis
Organism: an organism or community that the file does not name
4 reactions and 6 genes.
The model file names no subsystems; reactions are grouped by the subsystem or pathway that their identifiers have in BiGG, VMH, KEGG or MetaCyc, so a group may be only a fragment of its pathway.

1. Fatty acid biosynthesis (n-C14:1) (FASC141ACP)
   Dodecanoyl-ACP (n-C12:0ACP) + 2 H+ + Malonyl-[acyl-carrier protein] + NADPH => Acyl carrier protein + CO2 + H2O + NADP+ + Cis-tetradec-7-enoyl-[acyl-carrier protein] (n-C14:1)  (cytosol)
   Genes: (k141_11_113 and k141_11_115) or (k141_11_113 and k141_11_115 and k141_11_116)

2. B-ketoacyl synthetase (octadecanoate) (KAS13), EC 2.3.1.41
   Acetyl-CoA + 23 H+ + 8 Malonyl CoA + 16 NADPH => 8 CO2 + 9 CoA + 7 H2O + 16 NADP+ + Octadecanoate (n-C18:0)  (cytosol)
   Genes: (k141_11_113 and k141_11_115 and k141_11_116 and k141_11_117 and k141_11_119) or (k141_11_115 and k141_11_116 and k141_11_117 and k141_11_119 and k141_84_30)

3. B-ketoacyl synthetase (n-C18:1) (KAS17)
   Acetyl-CoA + 22 H+ + 8 Malonyl CoA + 15 NADPH => 8 CO2 + 9 CoA + 7 H2O + 15 NADP+ + Octadecenoate (n-C18:1)  (cytosol)
   Genes: (k141_11_113 and k141_11_115 and k141_11_116 and k141_11_117 and k141_11_119) or (k141_11_115 and k141_11_116 and k141_11_117 and k141_11_119 and k141_84_30)

4. B-ketoacyl synthetase (n-C16:1) (KAS7)
   Acetyl-CoA + 19 H+ + 7 Malonyl CoA + 13 NADPH => 7 CO2 + 8 CoA + 6 H2O + Hexadecenoate (n-C16:1) + 13 NADP+  (cytosol)
   Genes: (k141_11_113 and k141_11_115 and k141_11_116 and k141_11_117 and k141_11_119) or (k141_11_115 and k141_11_116 and k141_11_117 and k141_11_119 and k141_84_30)